Pentose phosphate pathway in Mycoplasma wenyonii str. Massachusetts
Subsystem of KBase model GCF_000277795.1, a genome-scale metabolic model of Mycoplasma wenyonii str. Massachusetts. It holds 4 reactions and 1 gene.
The model file names no subsystems; reactions are grouped by the subsystem or pathway that their identifiers have in BiGG, VMH, KEGG or MetaCyc, so a group may be only a fragment of its pathway.

1. Sedoheptulose-7-phosphate:D-glyceraldehyde-3-phosphate glycolaldehyde transferase (rxn01200_c0), EC 2.2.1.1
   Glyceraldehyde3-phosphate + Sedoheptulose7-phosphate => ribose-5-phosphate + D-Xylulose5-phosphate  (cytosol)

2. ATP:D-ribose-5-phosphate diphosphotransferase (rxn00770_c0), EC 2.7.6.1
   ATP + ribose-5-phosphate <=> AMP + H+ + PRPP  (cytosol)
   Genes: WEN_RS00070

3. D-Ribulose-5-phosphate 3-epimerase (rxn01116_c0), EC 5.1.3.1
   D-Xylulose5-phosphate => D-Ribulose5-phosphate  (cytosol)

4. D-ribose-5-phosphate aldose-ketose-isomerase (rxn00777_c0), EC 5.3.1.6
   D-Ribulose5-phosphate => ribose-5-phosphate  (cytosol)